ecModel_batch (SysBioChalmers/EnzymeConstrained_humanModels): Nitrogen metabolism
Organism: Homo sapiens
14 reactions and 6 genes.

reaction | equation | compartment | EC | gene rule | PMID
arm_HMR_5407: (arm) | CO2 + H2O → pmet_HMR_5407 | extracellular | - | CA12 or CA14 or NAE1 or CA5B or CA8 or CA13 | -
HMR_5407No1: (No1) | pmet_HMR_5407 + 6.6138e-11 prot_O43570 → carbonate | extracellular | - | CA12 | -
arm_HMR_5407_REV: (reversible) (arm) | carbonate → pmet_HMR_5407_REV | extracellular | - | CA12 or CA14 or NAE1 or CA5B or CA8 or CA13 | -
HMR_5407_REVNo1: (reversible) (No1) | 6.6138e-11 prot_O43570 + pmet_HMR_5407_REV → CO2 + H2O | extracellular | - | CA12 | -
HMR_5407_REVNo2: (reversible) (No2) | 6.6138e-11 prot_Q9ULX7 + pmet_HMR_5407_REV → CO2 + H2O | extracellular | - | CA14 | -
HMR_5407_REVNo3: (reversible) (No3) | 6.6138e-11 prot_Q13564 + pmet_HMR_5407_REV → CO2 + H2O | extracellular | - | NAE1 | -
HMR_5407_REVNo4: (reversible) (No4) | 6.6138e-11 prot_Q9Y2D0 + pmet_HMR_5407_REV → CO2 + H2O | extracellular | - | CA5B | -
HMR_5407_REVNo5: (reversible) (No5) | 6.6138e-11 prot_P35219 + pmet_HMR_5407_REV → CO2 + H2O | extracellular | - | CA8 | -
HMR_5407_REVNo6: (reversible) (No6) | 6.6138e-11 prot_Q8N1Q1 + pmet_HMR_5407_REV → CO2 + H2O | extracellular | - | CA13 | -
HMR_5407No2: (No2) | pmet_HMR_5407 + 6.6138e-11 prot_Q9ULX7 → carbonate | extracellular | - | CA14 | -
HMR_5407No3: (No3) | pmet_HMR_5407 + 6.6138e-11 prot_Q13564 → carbonate | extracellular | - | NAE1 | -
HMR_5407No4: (No4) | 6.6138e-11 prot_Q9Y2D0 + pmet_HMR_5407 → carbonate | extracellular | - | CA5B | -
HMR_5407No5: (No5) | pmet_HMR_5407 + 6.6138e-11 prot_P35219 → carbonate | extracellular | - | CA8 | -
HMR_5407No6: (No6) | pmet_HMR_5407 + 6.6138e-11 prot_Q8N1Q1 → carbonate | extracellular | - | CA13 | -